One subsystem of Path2Models BMID000000141490, a genome-scale metabolic model of Metallosphaera sedula (strain ATCC 51363 / DSM 5348): 19 reactions and 12 genes.
The model assigns no subsystems; reactions are grouped by the KEGG pathway of their KEGG reaction, so a group may be only a fragment of its pathway. Arrows are two-way because the pipeline did not curate directions.

reaction | equation | compartment | EC | gene rule | PMID
5,10-methylenetetrahydrofolate,NADPH:dUMP C-methyltransferase | H(+) + (6R)-5,10-methylenetetrahydrofolate + dUMP + NADPH ⇌ dTMP + NADP(+) + (6S)-5,6,7,8-tetrahydrofolate | intracellular | 2.1.1.148 | thyX or MetaCyc_GH1O_1924_MONOMER | -
5,10-Methylenetetrahydrofolate:dUMP C-methyltransferase | (6R)-5,10-methylenetetrahydrofolate + dUMP ⇌ dTMP + dihydrofolate(2-) | intracellular | 2.1.1.45 | MetaCyc_GH1O_996_MONOMER | -
5,10-methylenetetrahydrofolate:NADP+ oxidoreductase | (6R)-5,10-methylenetetrahydrofolate + NADP(+) ⇌ (6R)-5,10-methenyltetrahydrofolate + NADPH | intracellular | 1.5.1.5 | - | -
R04326 | H2O + N(1)-(5-phospho-D-ribosyl)glycinamide(1-) + (6R)-5,10-methenyltetrahydrofolate ⇌ 2 H(+) + N(2)-formyl-N(1)-(5-phospho-D-ribosyl)glycinamide(2-) + (6S)-5,6,7,8-tetrahydrofolate | intracellular | 2.1.2.2 | purT | -
10-Formyltetrahydrofolate:5'-phosphoribosylglycinamide formyltransferase | H(+) + N(2)-formyl-N(1)-(5-phospho-D-ribosyl)glycinamide(2-) + (6S)-5,6,7,8-tetrahydrofolate ⇌ 10-formyltetrahydrofolate(2-) + N(1)-(5-phospho-D-ribosyl)glycinamide(1-) | intracellular | 2.1.2.2 | purT | -
10-Formyltetrahydrofolate:5'-phosphoribosyl-5-amino-4-imidazolecarboxamide formyltransferase | 10-formyltetrahydrofolate(2-) + 5-amino-1-(5-phospho-D-ribosyl)imidazole-4-carboxamide(2-) ⇌ 5-formamido-1-(5-phospho-D-ribosyl)imidazole-4-carboxamide(2-) + (6S)-5,6,7,8-tetrahydrofolate | intracellular | 2.1.2.3 | MSED_RS00080 or MSED_RS00085 or purT | -
5,10-Methylenetetrahydrofolate:glycine hydroxymethyltransferase | (6R)-5,10-methylenetetrahydrofolate + H2O + glycine ⇌ L-serine + (6S)-5,6,7,8-tetrahydrofolate | intracellular | 2.1.2.1 | glyA or gcvT or MetaCyc_GH1O_1670_MONOMER | -
S-aminomethyldihydrolipoylprotein:(6S)-tetrahydrofolate aminomethyltransferase (ammonia-forming) | NH4(+) + dihydrolipoylprotein + (6R)-5,10-methylenetetrahydrofolate ⇌ (6S)-5,6,7,8-tetrahydrofolate + S(8)-aminomethyldihydrolipoylprotein | intracellular | 2.1.2.10 | gcvT or glyA | -
5-Methyltetrahydrofolate:L-homocysteine S-methyltransferase | L-methionine zwitterion + (6S)-5,6,7,8-tetrahydrofolate ⇌ homocysteine zwitterion + 5-methyltetrahydrofolate(2-) | intracellular | 2.1.1.13, 2.1.1.14 | MSED_RS11495 or MSED_RS11500 | -
Trimethylsulfonium:tetrahydrofolate N-methyltransferase | H(+) + 5-methyltetrahydrofolate(2-) + dimethyl sulfide ⇌ trimethylsulfonium + (6S)-5,6,7,8-tetrahydrofolate | intracellular | 2.1.1.19 | - | -
5,10-Methylenetetrahydrofolate:D-alanine 2-hydroxymethyltransferase | D-alanine zwitterion + (6R)-5,10-methylenetetrahydrofolate + H2O ⇌ 2-methylserine zwitterion + (6S)-5,6,7,8-tetrahydrofolate | intracellular | 2.1.2.7 | glyA or gcvT | -
Formate:tetrahydrofolate ligase (ADP-forming) | ATP + formate + (6S)-5,6,7,8-tetrahydrofolate ⇌ 10-formyltetrahydrofolate(2-) + ADP + phosphate | intracellular | 3.5.4.9, 6.3.4.3 | purT | -
10-Formyltetrahydrofolate amidohydrolase | H2O + 10-formyltetrahydrofolate(2-) ⇌ H(+) + formate + (6S)-5,6,7,8-tetrahydrofolate | intracellular | 3.5.1.10 | - | -
5,10-Methenyltetrahydrofolate 5-hydrolase (decyclizing) | H2O + (6R)-5,10-methenyltetrahydrofolate ⇌ H(+) + 10-formyltetrahydrofolate(2-) | intracellular | 3.5.4.9, 6.3.4.3 | - | -
5-methyltetrahydrofolate:NAD+ oxidoreductase | H(+) + NADH(2-) + (6R)-5,10-methylenetetrahydrofolate ⇌ 5-methyltetrahydrofolate(2-) + NAD(+) | intracellular | 1.5.1.20 | - | -
5-methyltetrahydrofolate:ferredoxin oxidoreductase | 2 H(+) + 2 reduced ferredoxin + (6R)-5,10-methylenetetrahydrofolate ⇌ 2 oxidized ferredoxin + 5-methyltetrahydrofolate(2-) | intracellular | 1.5.7.1 | - | -
5,10-methylenetetrahydrofolate:NAD+ oxidoreductase | (6R)-5,10-methylenetetrahydrofolate + NAD(+) ⇌ NADH(2-) + (6R)-5,10-methenyltetrahydrofolate | intracellular | 1.5.1.15, 1.5.1.5 | - | -
5-Formyltetrahydrofolate cyclo-ligase (ADP-forming) | H(+) + ATP + 5-Formyltetrahydrofolate ⇌ H(+) + (6R)-5,10-methenyltetrahydrofolate + ADP + phosphate | intracellular | 6.3.3.2 | MSED_RS02545 | -
S-Aminomethyldihydrolipoylprotein:(6S)-tetrahydrofolate aminomethyltransferase (ammonia-forming) | H2O + (6R)-5,10-methenyltetrahydrofolate ⇌ H(+) + 5-Formyltetrahydrofolate | intracellular | 2.1.2.10 | gcvT | -

Genes: purT, thyX, MetaCyc_GH1O_1924_MONOMER, glyA, gcvT, MetaCyc_GH1O_1670_MONOMER, MSED_RS02545, MSED_RS11495, MSED_RS11500, MSED_RS00080, MSED_RS00085, MetaCyc_GH1O_996_MONOMER

Subsystem: One carbon pool by folate